EMBL GEMs Acetivibrio ethanolgignens ACET 33324: Central Metabolism
Organism: Acetivibrio ethanolgignens ACET 33324
3 reactions and 2 genes.
The model file names no subsystems; reactions are grouped by the subsystem or pathway that their identifiers have in BiGG, VMH, KEGG or MetaCyc, so a group may be only a fragment of its pathway.

- Menaquinone 8 [cytosol] + Succinate [cytosol] + 2 H+ [periplasm] => Fumarate [cytosol] + 2 H+ [cytosol] + Menaquinol 8 [cytosol]. Fumarate reductase / succinate dehydrogenase (irreversible) (periplasmic, membrane potential dissipating), no gene assigned.
- Myo-Inositol + NAD+ => H+ + NADH + 2-Inosose in the cytosol. Inositol 2-dehydrogenase (EC 1.1.1.18), encoded by WP_058354306.1.
- ATP + Phosphate + Pyruvate => AMP + H+ + Phosphoenolpyruvate + Diphosphate in the cytosol. Pyruvate,phosphate dikinase. (EC 2.7.9.1), encoded by WP_058352363.1.